One subsystem of Path2Models BMID000000142180, a genome-scale metabolic model of Lactobacillus casei W56: 10 reactions and 11 genes.
The model assigns no subsystems; reactions are grouped by the KEGG pathway of their KEGG reaction, so a group may be only a fragment of its pathway. Arrows are two-way because the pipeline did not curate directions.

reaction | equation | compartment | EC | gene rule | PMID
D-Ribulose-5-phosphate 3-epimerase | D-xylulose 5-phosphate(2-) <-> D-ribulose 5-phosphate(2-) | intracellular | 5.1.3.1 | BN194_18000 or BN194_28630 | -
D-Ribitol-5-phosphate:NAD+ 2-oxidoreductase | H(+) + NADH(2-) + D-ribulose 5-phosphate(2-) <-> D-ribitol 5-phosphate(2-) + NAD(+) | intracellular | 1.1.1.137 | BN194_28680 | -
D-Ribitol-5-phosphate:NADP+ 2-oxidoreductase | H(+) + D-ribulose 5-phosphate(2-) + NADPH <-> D-ribitol 5-phosphate(2-) + NADP(+) | intracellular | 1.1.1.137 | BN194_28680 | -
2-Dehydro-3-deoxy-D-gluconate:NAD+ 5-oxidoreductase | H(+) + NADH(2-) + 3-deoxy-D-glycero-hexo-2,5-diulosonate <-> 2-dehydro-3-deoxy-D-gluconate + NAD(+) | intracellular | 1.1.1.125, 1.1.1.127 | BN194_28090 | -
3-dehydro-L-gulonate-6-phosphate carboxy-lyase | H(+) + 3-dehydro-L-gulonate 6-phosphate <-> L-xylulose 5-phosphate(2-) + CO(2) | intracellular | 4.1.1.85 | BN194_28550 | -
L-ribulose-5-phosphate 3-epimerase | L-xylulose 5-phosphate(2-) <-> L-ribulose 5-phosphate(2-) | intracellular | 5.-.-.-, 5.1.3.1, 5.1.3.22 | BN194_28530 | -
L-ribulose-5-phosphate 4-epimerase | D-xylulose 5-phosphate(2-) <-> L-ribulose 5-phosphate(2-) | intracellular | 5.1.3.4 | BN194_28510 | -
ATP:D-xylulose 5-phosphotransferase | H(+) + D-xylulose 5-phosphate(2-) + ADP <-> ATP + D-Xylulose | intracellular | 2.7.1.17 | BN194_04060 or BN194_28800 | -
UTP:alpha-D-glucose-1-phosphate uridylyltransferase | H(+) + diphosphate(3-) + UDP-D-glucose(2-) <-> H(+) + UTP (3-) + alpha-D-glucose 1-phosphate(2-) | intracellular | 2.7.7.9 | BN194_12280 | -
5-Dehydro-4-deoxy-D-glucuronate ketol-isomerase | 5-dehydro-4-deoxy-D-glucuronate <-> 3-deoxy-D-glycero-hexo-2,5-diulosonate | intracellular | 5.3.1.17 | BN194_28080 | -

Genes: BN194_18000, BN194_28630, BN194_28550, BN194_28510, BN194_28680, BN194_28530, BN194_04060, BN194_28800, BN194_12280, BN194_28080, BN194_28090

Subsystem: Pentose and glucuronate interconversions